Carboxydothermus hydrogenoformans Z-2901 SEED model (ModelSEED/ProjectNotebooks): Reactions with no subsystem (part 2 of 3)
Organism: Carboxydothermus hydrogenoformans
514 reactions and 327 genes.

reaction | equation | compartment | EC | gene rule | PMID
isoheptadecanoyl-lipoteichoic acid synthesis (n=24), linked, unsubstituted | 24 CDPglycerol + Diglucosyl-1,2 diisoheptadecanoylglycerol <-> 24 CMP + Isoheptadecanoyllipoteichoic acid (n=24), linked, unsubstituted | cytosol | 2.7.8.12 | INITIAL GAP FILLING | -
isoheptadecanoyl-lipoteichoic acid synthesis (n=24), linked, N-acetylglucosamine substituted | 24 UDP-N-acetylglucosamine + Isoheptadecanoyllipoteichoic acid (n=24), linked, unsubstituted <-> 24 UDP + Isoheptadecanoyllipoteichoic acid (n=24), linked, N-acetyl-D-glucosamine | cytosol | 2.7.8.- | peg.1989 | -
isoheptadecanoyl-lipoteichoic acid synthesis (n=24), linked, glucose substituted | 24 UDP-glucose + Isoheptadecanoyllipoteichoic acid (n=24), linked, unsubstituted <-> 24 UDP + Isoheptadecanoyllipoteichoic acid (n=24), linked, glucose substituted | cytosol | 2.4.1.52 | INITIAL GAP FILLING | -
isoheptadecanoyl-lipoteichoic acid synthesis (n=24), unlinked, D-alanine substituted | 24 ATP + 24 D-Alanine + Isoheptadecanoyllipoteichoic acid (n=24), linked, unsubstituted -> 24 PPi + 24 AMP + Isoheptadecanoyllipoteichoic acid (n=24), linked, D-alanine substituted | cytosol | - | INITIAL GAP FILLING | -
anteisoheptadecanoyl-lipoteichoic acid synthesis (n=24), linked, unsubstituted | 24 CDPglycerol + Diglucosyl-1,2 dianteisoheptadecanoylglycerol <-> 24 CMP + Anteisoheptadecanoyllipoteichoic acid (n=24), linked, unsubstituted | cytosol | 2.7.8.12 | INITIAL GAP FILLING | -
anteisoheptadecanoyl-lipoteichoic acid synthesis (n=24), linked, N-acetylglucosamine substituted | 24 UDP-N-acetylglucosamine + Anteisoheptadecanoyllipoteichoic acid (n=24), linked, unsubstituted <-> 24 UDP + Anteisoheptadecanoyllipoteichoic acid (n=24), linked, N-acetyl-D-glucosamine | cytosol | 2.7.8.- | peg.1989 | -
anteisoheptadecanoyl-lipoteichoic acid synthesis (n=24), linked, glucose substituted | 24 UDP-glucose + Anteisoheptadecanoyllipoteichoic acid (n=24), linked, unsubstituted <-> 24 UDP + Anteisoheptadecanoyllipoteichoic acid (n=24), linked, glucose substituted | cytosol | 2.4.1.52 | INITIAL GAP FILLING | -
anteisoheptadecanoyl-lipoteichoic acid synthesis (n=24), unlinked, D-alanine substituted | 24 ATP + 24 D-Alanine + Anteisoheptadecanoyllipoteichoic acid (n=24), linked, unsubstituted -> 24 PPi + 24 AMP + Anteisoheptadecanoyllipoteichoic acid (n=24), linked, D-alanine substituted | cytosol | - | INITIAL GAP FILLING | -
Lysophospholipase L1 (2-acylglycerophosphoglycerol, n-C16:0) (periplasm) | H2O + 1-Acyl-sn-glycero-3-phosphoglycerol hexadecanoyl <-> H+ + Palmitate + Glycerophosphoglycerol | cytosol | 3.1.1.5 | peg.212 | -
Lysophospholipase L2 (2-acylglycerophosphoglycerol, n-C16:0) | H2O + 2-Acyl-sn-glycero-3-phosphoglycerol hexadecanoyl <-> H+ + Palmitate + Glycerophosphoglycerol | cytosol | 3.1.1.5 | peg.212 | -
Lysophospholipase L2 (2-acylglycerophosphoglycerol, n-C18:1) | H2O + 2-Acyl-sn-glycero-3-phosphoglycerol octadec-11-enoyl <-> H+ + Glycerophosphoglycerol + octadecenoate | cytosol | 3.1.1.5 | peg.212 | -
Lysophospholipase L1 (2-acylglycerophosphoglycerol, n-C14:0) (periplasm) | H2O + 1-Acyl-sn-glycero-3-phosphoglycerol tetradecanoyl <-> H+ + Glycerophosphoglycerol + Myristic acid | cytosol | 3.1.1.5 | peg.212 | -
Lysophospholipase L2 (2-acylglycerophosphoglycerol, n-C18:0) | H2O + 2-Acyl-sn-glycero-3-phosphoglycerol octadecanoyl <-> H+ + Glycerophosphoglycerol + ocdca_C18H35O2 | cytosol | 3.1.1.5 | peg.212 | -
Lysophospholipase L1 (2-acylglycerophosphoglycerol, n-C18:0) (periplasm) | H2O + 1-Acyl-sn-glycero-3-phosphoglycerol octadecanoyl <-> H+ + Glycerophosphoglycerol + ocdca_C18H35O2 | cytosol | 3.1.1.5 | peg.212 | -
Lysophospholipase L1 (2-acylglycerophosphoglycerol, n-C12:0) (periplasm) | H2O + 1-Acyl-sn-glycero-3-phosphoglycerol dodecanoyl <-> H+ + ddca + Glycerophosphoglycerol | cytosol | 3.1.1.5 | peg.212 | -
Lysophospholipase L2 (2-acylglycerophosphoethanolamine, n-C12:0) | H2O + 2-Acyl-sn-glycero-3-phosphoethanolamine dodecanoyl <-> H+ + Glycerophosphoethanolamine + ddca | cytosol | 3.1.1.5 | peg.212 | -
Lysophospholipase L1 (2-acylglycerophosphoethanolamine, n-C16:1) (periplasm) | H2O + 1-Acyl-sn-glycero-3-phosphoethanolamine hexadec-9-enoyl <-> H+ + Glycerophosphoethanolamine + hexadecenoate | cytosol | 3.1.1.5 | peg.212 | -
Lysophospholipase L1 (2-acylglycerophosphoethanolamine, n-C18:1) (periplasm) | H2O + L-2-Lysophosphatidylethanolamine <-> H+ + Glycerophosphoethanolamine + octadecenoate | cytosol | 3.1.1.5 | peg.212 | -
Lysophospholipase L2 (2-acylglycerophosphoethanolamine, n-C18:1) | H2O + 2-Acyl-sn-glycero-3-phosphoethanolamine octadec-11-enoyl <-> H+ + Glycerophosphoethanolamine + octadecenoate | cytosol | 3.1.1.5 | peg.212 | -
Lysophospholipase L1 (2-acylglycerophosphoethanolamine, n-C14:0) (periplasm) | H2O + 1-Acyl-sn-glycero-3-phosphoethanolamine tetradecanoyl <-> H+ + Glycerophosphoethanolamine + Myristic acid | cytosol | 3.1.1.5 | peg.212 | -
Lysophospholipase L2 (2-acylglycerophosphoethanolamine, n-C14:0) | H2O + 2-Acyl-sn-glycero-3-phosphoethanolamine tetradecanoyl <-> H+ + Glycerophosphoethanolamine + Myristic acid | cytosol | 3.1.1.5 | peg.212 | -
Lysophospholipase L2 (2-acylglycerophosphoethanolamine, n-C18:0) | H2O + 2-Acyl-sn-glycero-3-phosphoethanolamine (n-C18:0) <-> H+ + Glycerophosphoethanolamine + ocdca | cytosol | 3.1.1.5 | peg.212 | -
Lysophospholipase L1 (2-acylglycerophosphoethanolamine, n-C14:1) (periplasm) | H2O + 1-Acyl-sn-glycero-3-phosphoethanolamine tetradec-7-enoyl <-> H+ + Glycerophosphoethanolamine + tetradecenoate | cytosol | 3.1.1.5 | peg.212 | -
Lysophospholipase L1 (2-acylglycerophosphoethanolamine, n-C12:0) (periplasm) | H2O + 1-Acyl-sn-glycero-3-phosphoethanolamine dodecanoyl <-> H+ + Glycerophosphoethanolamine + ddca | cytosol | 3.1.1.5 | peg.212 | -
Lysophospholipase L2 (2-acylglycerophosphoethanolamine, n-C14:1) | H2O + 2-Acyl-sn-glycero-3-phosphoethanolamine tetradec-7-enoyl <-> H+ + Glycerophosphoethanolamine + tetradecenoate | cytosol | 3.1.1.5 | peg.212 | -
Lysophospholipase L2 (2-acylglycerophosphoglycerol, n-C14:1) | H2O + 2-Acyl-sn-glycero-3-phosphoglycerol tetradec-7-enoyl <-> H+ + Glycerophosphoglycerol + tetradecenoate | cytosol | 3.1.1.5 | peg.212 | -
Lysophospholipase L1 (2-acylglycerophosphoglycerol, n-C18:0) (periplasm) | H2O + 1-Acyl-sn-glycero-3-phosphoglycerol octadecanoyl <-> H+ + ocdca + Glycerophosphoglycerol | cytosol | 3.1.1.5 | peg.212 | -
fatty-acid--CoA ligase (octadecanoate) | ATP + CoA + H+ + ocdca -> PPi + AMP + strcoa | cytosol | 6.2.1.3 | (peg.1760) or (peg.2111) or (peg.2115) or (peg.2616) or (peg.828) | -
Lysophospholipase L2 (2-acylglycerophosphoglycerol, n-C18:0) | H2O + 2-Acyl-sn-glycero-3-phosphoglycerol octadecanoyl <-> H+ + ocdca + Glycerophosphoglycerol | cytosol | 3.1.1.5 | peg.212 | -
Lysophospholipase L1 (2-acylglycerophosphoglycerol, n-C16:1) (periplasm) | H2O + 1-Acyl-sn-glycero-3-phosphoglycerol hexadec-9-enoyl <-> H+ + Glycerophosphoglycerol + hexadecenoate | cytosol | 3.1.1.5 | peg.212 | -
Lysophospholipase L1 (2-acylglycerophosphoglycerol, n-C18:1) (periplasm) | H2O + 1-Acyl-sn-glycero-3-phosphoglycerol octadec-11-enoyl <-> H+ + Glycerophosphoglycerol + octadecenoate | cytosol | 3.1.1.5 | peg.212 | -
Lysophospholipase L2 (2-acylglycerophosphoglycerol, n-C14:0) | H2O + 2-Acyl-sn-glycero-3-phosphoglycerol tetradecanoyl <-> H+ + Glycerophosphoglycerol + Myristic acid | cytosol | 3.1.1.5 | peg.212 | -
Lysophospholipase L2 (2-acylglycerophosphoglycerol, n-C12:0) | H2O + 2-Acyl-sn-glycero-3-phosphoglycerol dodecanoyl <-> H+ + ddca + Glycerophosphoglycerol | cytosol | 3.1.1.5 | peg.212 | -
Lysophospholipase L2 (2-acylglycerophosphoglycerol, n-C16:1) | H2O + 2-Acyl-sn-glycero-3-phosphoglycerol hexadec-9-enoyl <-> H+ + Glycerophosphoglycerol + hexadecenoate | cytosol | 3.1.1.5 | peg.212 | -
Lysophospholipase L1 (2-acylglycerophosphoglycerol, n-C14:1) (periplasm) | H2O + 1-Acyl-sn-glycero-3-phosphoglycerol tetradec-7-enoyl <-> H+ + Glycerophosphoglycerol + tetradecenoate | cytosol | 3.1.1.5 | peg.212 | -
fatty-acid--CoA ligase (hexadecenoate), peroxisomal | ATP + CoA + H+ + hexadecenoate -> PPi + AMP + Hexadecenoyl-CoA | cytosol | 6.2.1.3 | (peg.1760) or (peg.2111) or (peg.2115) or (peg.2616) or (peg.828) | -
fatty-acid--CoA ligase (tetradecanoate) | ATP + CoA + H+ + Myristic acid -> PPi + AMP + Myristoyl-CoA | cytosol | 6.2.1.3 | (peg.1760) or (peg.2111) or (peg.2115) or (peg.2616) or (peg.828) | -
fatty-acid--CoA ligase (octadecenoate) | ATP + CoA + H+ + octadecenoate -> PPi + AMP + Octadecenoyl-CoA | cytosol | 6.2.1.3 | (peg.1760) or (peg.2111) or (peg.2115) or (peg.2616) or (peg.828) | -
1-tetradecanoyl-sn-glycerol 3-phosphate O-acyltransferase (n-C12:0) | Dodecanoyl-ACP + 1-dodecanoyl-sn-glycerol 3-phosphate -> ACP + 1,2-didodecanoyl-sn-glycerol 3-phosphate | cytosol | 2.3.1.51 | peg.2545 | -
CDP-diacylglycerol synthetase (n-C12:0) | CTP + 1,2-didodecanoyl-sn-glycerol 3-phosphate <-> PPi + CDP-1,2-didodecanoylglycerol | cytosol | 2.7.7.41 | peg.2224 | -
Phosphatidylserine syntase (n-C12:0) | L-Serine + CDP-1,2-didodecanoylglycerol -> CMP + H+ + phosphatidylserine didodecanoyl | cytosol | 2.7.8.8 | peg.324 | -
Phosphatidylserine decarboxylase (n-C12:0) | 2 H+ + phosphatidylserine didodecanoyl <-> CO2 + phosphatidylethanolamine didodecanoyl | cytosol | 4.1.1.65 | peg.323 | -
diacylglycerol kinase (n-C12:0) | ATP + 1,2-Diacyl-sn-glycerol didodecanoyl <-> ADP + 1,2-didodecanoyl-sn-glycerol 3-phosphate | cytosol | 2.7.1.107 | peg.761 | -
5-methyl-3-oxo-hexanoyl-ACP:NADP+ oxidoreductase | NADPH + H+ + 5-methyl-3-oxo-hexanoyl-ACP <-> NADP + 5-methyl-3-hydroxy-hexanoyl-ACP | cytosol | 1.1.1.0 | peg.1473 | -
5-methyl-3-hydroxy-hexanoyl-ACP hydro-lyase | 5-methyl-3-hydroxy-hexanoyl-ACP <-> H2O + 5-methyl-trans-hex-2-enoyl-ACP | cytosol | 4.2.1.0 | peg.1990 | -
5-methyl-trans-hex-2-enoyl-ACP:NAD+ oxidoreductase (A-specific) | NADH + H+ + 5-methyl-trans-hex-2-enoyl-ACP -> NAD + 5-methyl-hexanoyl-ACP | cytosol | 1.3.1.0 | GAP FILLING | -
5-methyl-hexanoyl-ACP:malonyl-[acyl-carrier-protein] C-acyltransferase (decarboxylating) | H+ + Malonyl-acyl-carrierprotein- + 5-methyl-hexanoyl-ACP -> CO2 + ACP + 7-methyl-3-oxo-octanoyl-ACP | cytosol | 2.3.1.0 | peg.1461 and peg.1475 | -
7-methyl-3-oxo-octanoyl-ACP:NADP+ oxidoreductase | NADPH + H+ + 7-methyl-3-oxo-octanoyl-ACP <-> NADP + 7-methyl-3-hydroxy-octanoyl-ACP | cytosol | 1.1.1.0 | peg.1473 | -
7-methyl-3-hydroxy-octanoyl-ACP hydro-lyase | 7-methyl-3-hydroxy-octanoyl-ACP <-> H2O + 7-methyl-trans-oct-2-enoyl-ACP | cytosol | 4.2.1.0 | peg.1990 | -
7-methyl-trans-oct-2-enoyl-ACP:NAD+ oxidoreductase (A-specific) | NADH + H+ + 7-methyl-trans-oct-2-enoyl-ACP -> NAD + 7-methyl-octanoyl-ACP | cytosol | 1.3.1.0 | GAP FILLING | -
7-methyl-octanoyl-ACP:malonyl-[acyl-carrier-protein] C-acyltransferase (decarboxylating) | H+ + Malonyl-acyl-carrierprotein- + 7-methyl-octanoyl-ACP -> CO2 + ACP + 9-methyl-3-oxo-decanoyl-ACP | cytosol | 2.3.1.0 | peg.1461 and peg.1475 | -
9-methyl-3-oxo-decanoyl-ACP:NADP+ oxidoreductase | NADPH + H+ + 9-methyl-3-oxo-decanoyl-ACP <-> NADP + 9-methyl-3-hydroxy-decanoyl-ACP | cytosol | 1.1.1.0 | peg.1473 | -
9-methyl-3-hydroxy-decanoyl-ACP hydro-lyase | 9-methyl-3-hydroxy-decanoyl-ACP <-> H2O + 9-methyl-trans-dec-2-enoyl-ACP | cytosol | 4.2.1.0 | peg.1990 | -
9-methyl-trans-dec-2-enoyl-ACP:NADP+ oxidoreductase (A-specific) | NADPH + H+ + 9-methyl-trans-dec-2-enoyl-ACP -> NADP + 9-methyl-decanoyl-ACP | cytosol | 1.3.1.0 | GAP FILLING | -
9-methyl-decanoyl-ACP:malonyl-[acyl-carrier-protein] C-acyltransferase (decarboxylating) | H+ + Malonyl-acyl-carrierprotein- + 9-methyl-decanoyl-ACP -> CO2 + ACP + 11-methyl-3-oxo-dodecanoyl-ACP | cytosol | 2.3.1.0 | peg.1461 and peg.1475 | -
11-methyl-3-oxo-dodecanoyl-ACP:NADP+ oxidoreductase | NADPH + H+ + 11-methyl-3-oxo-dodecanoyl-ACP <-> NADP + 11-methyl-3-hydroxy-dodecanoyl-ACP | cytosol | 1.1.1.0 | peg.1473 | -
11-methyl-3-hydroxy-dodecanoyl-ACP hydro-lyase | 11-methyl-3-hydroxy-dodecanoyl-ACP <-> H2O + 11-methyl-trans-dodec-2-enoyl-ACP | cytosol | 4.2.1.0 | peg.1990 | -
11-methyl-trans-dodec-2-enoyl-ACP:NAD+ oxidoreductase (A-specific) | NADH + H+ + 11-methyl-trans-dodec-2-enoyl-ACP -> NAD + 11-methyl-dodecanoyl-ACP | cytosol | 1.3.1.0 | GAP FILLING | -
11-methyl-dodecanoyl-ACP:malonyl-[acyl-carrier-protein] C-acyltransferase (decarboxylating) | H+ + Malonyl-acyl-carrierprotein- + 11-methyl-dodecanoyl-ACP -> CO2 + ACP + 13-methyl-3-oxo-tetra-decanoyl-ACP | cytosol | 2.3.1.0 | peg.1461 and peg.1475 | -
13-methyl-3-oxo-tetra-decanoyl-ACP:NADP+ oxidoreductase | NADPH + H+ + 13-methyl-3-oxo-tetra-decanoyl-ACP <-> NADP + 13-methyl-3-hydroxy-tetra-decanoyl-ACP | cytosol | 1.1.1.0 | peg.1473 | -
13-methyl-3-hydroxy-tetra-decanoyl-ACP hydro-lyase | 13-methyl-3-hydroxy-tetra-decanoyl-ACP <-> H2O + 13-methyl-trans-tetra-dec-2-enoyl-ACP | cytosol | 4.2.1.0 | peg.1990 | -
13-methyl-trans-tetra-dec-2-enoyl-ACP:NADP+ oxidoreductase (A-specific) | NADPH + H+ + 13-methyl-trans-tetra-dec-2-enoyl-ACP -> NADP + 13-methyl-tetra-decanoyl-ACP | cytosol | 1.3.1.0 | GAP FILLING | -
13-methyl-tetra-decanoyl-ACP:malonyl-[acyl-carrier-protein] C-acyltransferase (decarboxylating) | H+ + Malonyl-acyl-carrierprotein- + 13-methyl-tetra-decanoyl-ACP -> CO2 + ACP + 15-methyl-3-oxo-hexa-decanoyl-ACP | cytosol | 2.3.1.0 | peg.1461 and peg.1475 | -
15-methyl-3-oxo-hexa-decanoyl-ACP:NADP+ oxidoreductase | NADPH + H+ + 15-methyl-3-oxo-hexa-decanoyl-ACP <-> NADP + 15-methyl-3-hydroxy-hexa-decanoyl-ACP | cytosol | 1.1.1.0 | peg.1473 | -
15-methyl-3-hydroxy-hexa-decanoyl-ACP hydro-lyase | 15-methyl-3-hydroxy-hexa-decanoyl-ACP <-> H2O + 15-methyl-trans-hexa-dec-2-enoyl-ACP | cytosol | 4.2.1.0 | peg.1990 | -
15-methyl-trans-hexa-dec-2-enoyl-ACP:NAD+ oxidoreductase (A-specific) | NADH + H+ + 15-methyl-trans-hexa-dec-2-enoyl-ACP -> NAD + 15-methyl-hexa-decanoyl-ACP | cytosol | 1.3.1.0 | GAP FILLING | -
4-methyl-3-oxo-hexanoyl-ACP:NADP+ oxidoreductase | NADPH + H+ + 4-methyl-3-oxo-hexanoyl-ACP <-> NADP + 4-methyl-3-hydroxy-hexanoyl-ACP | cytosol | 1.1.1.0 | peg.1473 | -
4-methyl-3-hydroxy-hexanoyl-ACP hydro-lyase | 4-methyl-3-hydroxy-hexanoyl-ACP <-> H2O + 4-methyl-trans-hex-2-enoyl-ACP | cytosol | 4.2.1.0 | peg.1990 | -
4-methyl-trans-hex-2-enoyl-ACP:NADP+ oxidoreductase (A-specific) | NADPH + H+ + 4-methyl-trans-hex-2-enoyl-ACP -> NADP + 4-methyl-hexanoyl-ACP | cytosol | 1.3.1.0 | GAP FILLING | -
4-methyl-hexanoyl-ACP:malonyl-[acyl-carrier-protein] C-acyltransferase (decarboxylating) | H+ + Malonyl-acyl-carrierprotein- + 4-methyl-hexanoyl-ACP -> CO2 + ACP + 6-methyl-3-oxo-octanoyl-ACP | cytosol | 2.3.1.0 | peg.1461 and peg.1475 | -
6-methyl-3-oxo-octanoyl-ACP:NADP+ oxidoreductase | NADPH + H+ + 6-methyl-3-oxo-octanoyl-ACP <-> NADP + 6-methyl-3-hydroxy-octanoyl-ACP | cytosol | 1.1.1.0 | peg.1473 | -
6-methyl-3-hydroxy-octanoyl-ACP hydro-lyase | 6-methyl-3-hydroxy-octanoyl-ACP <-> H2O + 6-methyl-trans-oct-2-enoyl-ACP | cytosol | 4.2.1.0 | peg.1990 | -
6-methyl-trans-oct-2-enoyl-ACP:NAD+ oxidoreductase (A-specific) | NADH + H+ + 6-methyl-trans-oct-2-enoyl-ACP -> NAD + 6-methyl-octanoyl-ACP | cytosol | 1.3.1.0 | GAP FILLING | -
6-methyl-octanoyl-ACP:malonyl-[acyl-carrier-protein] C-acyltransferase (decarboxylating) | H+ + Malonyl-acyl-carrierprotein- + 6-methyl-octanoyl-ACP -> CO2 + ACP + 8-methyl-3-oxo-decanoyl-ACP | cytosol | 2.3.1.0 | peg.1461 and peg.1475 | -
8-methyl-3-oxo-decanoyl-ACP:NADP+ oxidoreductase | NADPH + H+ + 8-methyl-3-oxo-decanoyl-ACP <-> NADP + 8-methyl-3-hydroxy-decanoyl-ACP | cytosol | 1.1.1.0 | peg.1473 | -
8-methyl-3-hydroxy-decanoyl-ACP hydro-lyase | 8-methyl-3-hydroxy-decanoyl-ACP <-> H2O + 8-methyl-trans-dec-2-enoyl-ACP | cytosol | 4.2.1.0 | peg.1990 | -
8-methyl-trans-dec-2-enoyl-ACP:NAD+ oxidoreductase (A-specific) | NADH + H+ + 8-methyl-trans-dec-2-enoyl-ACP -> NAD + 8-methyl-decanoyl-ACP | cytosol | 1.3.1.0 | GAP FILLING | -
8-methyl-decanoyl-ACP:malonyl-[acyl-carrier-protein] C-acyltransferase (decarboxylating) | H+ + Malonyl-acyl-carrierprotein- + 8-methyl-decanoyl-ACP -> CO2 + ACP + 10-methyl-3-oxo-dodecanoyl-ACP | cytosol | 2.3.1.0 | peg.1461 and peg.1475 | -
10-methyl-3-oxo-dodecanoyl-ACP:NADP+ oxidoreductase | NADPH + H+ + 10-methyl-3-oxo-dodecanoyl-ACP <-> NADP + 10-methyl-3-hydroxy-dodecanoyl-ACP | cytosol | 1.1.1.0 | peg.1473 | -
10-methyl-3-hydroxy-dodecanoyl-ACP hydro-lyase | 10-methyl-3-hydroxy-dodecanoyl-ACP <-> H2O + 10-methyl-trans-dodec-2-enoyl-ACP | cytosol | 4.2.1.0 | peg.1990 | -
10-methyl-trans-dodec-2-enoyl-ACP:NAD+ oxidoreductase (A-specific) | NADH + H+ + 10-methyl-trans-dodec-2-enoyl-ACP -> NAD + 10-methyl-dodecanoyl-ACP | cytosol | 1.3.1.0 | GAP FILLING | -
10-methyl-dodecanoyl-ACP:malonyl-[acyl-carrier-protein] C-acyltransferase (decarboxylating) | H+ + Malonyl-acyl-carrierprotein- + 10-methyl-dodecanoyl-ACP -> CO2 + ACP + 12-methyl-3-oxo-tetra-decanoyl-ACP | cytosol | 2.3.1.0 | peg.1461 and peg.1475 | -
12-methyl-3-oxo-tetra-decanoyl-ACP:NADP+ oxidoreductase | NADPH + H+ + 12-methyl-3-oxo-tetra-decanoyl-ACP <-> NADP + 12-methyl-3-hydroxy-tetra-decanoyl-ACP | cytosol | 1.1.1.0 | peg.1473 | -
12-methyl-3-hydroxy-tetra-decanoyl-ACP hydro-lyase | 12-methyl-3-hydroxy-tetra-decanoyl-ACP <-> H2O + 12-methyl-trans-tetra-dec-2-enoyl-ACP | cytosol | 4.2.1.0 | peg.1990 | -
12-methyl-trans-tetra-dec-2-enoyl-ACP:NADP+ oxidoreductase (A-specific) | NADPH + H+ + 12-methyl-trans-tetra-dec-2-enoyl-ACP -> NADP + 12-methyl-tetra-decanoyl-ACP | cytosol | 1.3.1.0 | GAP FILLING | -
12-methyl-tetra-decanoyl-ACP:malonyl-[acyl-carrier-protein] C-acyltransferase (decarboxylating) | H+ + Malonyl-acyl-carrierprotein- + 12-methyl-tetra-decanoyl-ACP -> CO2 + ACP + 14-methyl-3-oxo-hexa-decanoyl-ACP | cytosol | 2.3.1.0 | peg.1461 and peg.1475 | -
14-methyl-3-oxo-hexa-decanoyl-ACP:NADP+ oxidoreductase | NADPH + H+ + 14-methyl-3-oxo-hexa-decanoyl-ACP <-> NADP + 14-methyl-3-hydroxy-hexa-decanoyl-ACP | cytosol | 1.1.1.0 | peg.1473 | -
14-methyl-3-hydroxy-hexa-decanoyl-ACP hydro-lyase | 14-methyl-3-hydroxy-hexa-decanoyl-ACP <-> H2O + 14-methyl-trans-hexa-dec-2-enoyl-ACP | cytosol | 4.2.1.0 | peg.1990 | -
14-methyl-trans-hexa-dec-2-enoyl-ACP:NAD+ oxidoreductase (A-specific) | NADH + H+ + 14-methyl-trans-hexa-dec-2-enoyl-ACP -> NAD + 14-methyl-hexa-decanoyl-ACP | cytosol | 1.3.1.0 | GAP FILLING | -
4-methyl-3-oxo-pentanoyl-ACP:NADP+ oxidoreductase | NADPH + H+ + 4-methyl-3-oxo-pentanoyl-ACP <-> NADP + 4-methyl-3-hydroxy-pentanoyl-ACP | cytosol | 1.1.1.0 | peg.1473 | -
4-methyl-3-hydroxy-pentanoyl-ACP hydro-lyase | 4-methyl-3-hydroxy-pentanoyl-ACP <-> H2O + 4-methyl-trans-pent-2-enoyl-ACP | cytosol | 4.2.1.0 | peg.1990 | -
1-tetradec-7-enoyl-sn-glycerol 3-phosphate O-acyltransferase (n-C14:1) | Tetradecenoyl-ACP + 1-tetradec-7-enoyl-sn-glycerol 3-phosphate -> ACP + 1,2-ditetradec-7-enoyl-sn-glycerol 3-phosphate | cytosol | 2.3.1.51 | peg.2545 | -
CDP-diacylglycerol synthetase (n-C14:1) | CTP + 1,2-ditetradec-7-enoyl-sn-glycerol 3-phosphate <-> PPi + CDP-1,2-ditetradec-7-enoylglycerol | cytosol | 2.7.7.41 | peg.2224 | -
Phosphatidylserine syntase (n-C14:1) | L-Serine + CDP-1,2-ditetradec-7-enoylglycerol -> CMP + H+ + phosphatidylserine ditetradec-7-enoyl | cytosol | 2.7.8.8 | peg.324 | -
Phosphatidylserine decarboxylase (n-C14:1) | 2 H+ + phosphatidylserine ditetradec-7-enoyl <-> CO2 + phosphatidylethanolamine ditetradec-7-enoyl | cytosol | 4.1.1.65 | peg.323 | -
diacylglycerol kinase (n-C14:1) | ATP + 1,2-Diacyl-sn-glycerol ditetradec-7-enoyl <-> ADP + 1,2-ditetradec-7-enoyl-sn-glycerol 3-phosphate | cytosol | 2.7.1.107 | peg.761 | -
L-methionine S-oxide transport via ABC system | H2O [cytosol] + ATP [cytosol] + L-Methionine S-oxide [extracellular] -> ADP [cytosol] + Phosphate [cytosol] + H+ [cytosol] + L-Methionine S-oxide [cytosol] | several | - | (peg.1491 and peg.1492 and peg.1493) or (peg.805) | -
succinate dehyrdogenase | FADH2 + Ubiquinone-8 -> FAD + Ubiquinol-8 | cytosol | - | (peg.1412 and peg.1423 and peg.1425) or (peg.576 and peg.577) | -
Lysophospholipase L1 (2-acylglycerophosphoethanolamine, n-C18:0) (periplasm) | H2O + H+ + L-2-Lysophosphatidylethanolamine -> Glycerophosphoethanolamine + ocdca | cytosol | 3.1.1.5 | peg.212 | -
(S)-Hydroxyhexanoyl-CoA hydro-lyase | (S)-Hydroxyhexanoyl-CoA <-> H2O + (2E)-Hexenoyl-CoA | cytosol | 4.2.1.17 | (peg.2116) or (peg.2119) or (peg.2331) | -
acyl-CoA dehydrogenase (hexanoyl-CoA) | NADH + H+ + (2E)-Hexenoyl-CoA -> NAD + Hexanoyl-CoA | cytosol | 1.3.99.3 | (peg.1754) or (peg.2112) or (peg.2117) or (peg.2124) | -
FACOAL170(ISO) | ATP + CoA + H+ + fa11 -> PPi + AMP + fa11coa | cytosol | 6.2.1.3 | (peg.1760) or (peg.2111) or (peg.2115) or (peg.2616) or (peg.828) | -
Ammonia transport via diffusion | NH3 [extracellular] <-> NH3 [cytosol] | several | - | peg.586 | -
Propanoate:CoA ligase (ADP-forming) | ATP + CoA + Propionate <-> ADP + Phosphate + Propionyl-CoA | cytosol | 6.2.1.13 | (peg.222) or (peg.476) | -
Acetyl-CoA:formate C-acetyltransferase | CoA + 2-Oxobutyrate <-> Formate + Propionyl-CoA | cytosol | 2.3.1.54 | GAP FILLING | -
formate transport in via proton symport | Formate [extracellular] + H+ [extracellular] <-> Formate [cytosol] + H+ [cytosol] | several | - | peg.591 | -
formate dehydrogenase (quinone-8: 2 protons) | Formate [cytosol] + 3 H+ [cytosol] + Ubiquinone-8 [cytosol] -> CO2 [cytosol] + 2 H+ [extracellular] + Ubiquinol-8 [cytosol] | several | 1.2.2.1 | peg.981 and peg.982 | -
Dipeptide transport via ABC system (met-ala) | H2O [cytosol] + ATP [cytosol] + met-L-ala-L [extracellular] -> ADP [cytosol] + Phosphate [cytosol] + H+ [cytosol] + met-L-ala-L [cytosol] | several | 3.A.1.5.- | (peg.1173 and peg.1174 and peg.1175 and peg.1176 and peg.1177) or (peg.2518 and peg.2519 and peg.2520 and peg.2521) | -
aminopeptidase | H2O + H+ + met-L-ala-L <-> L-Alanine + L-Methionine | cytosol | - | (peg.1312) or (peg.2402) or (peg.2439) | -
aminopeptidase | H2O + ala-L-Thr-L <-> L-Alanine + L-Threonine | cytosol | 3.4.11.2 | (peg.1312) or (peg.2402) or (peg.2439) | -
aminopeptidase | H2O + Ala-Leu <-> L-Alanine + L-Leucine | cytosol | 3.4.11.2 | (peg.1312) or (peg.2402) or (peg.2439) | -
Protein synthesis (B. subtilis) | 0.4928 L-Glutamate + 0.7723 Glycine + 0.5051 L-Alanine + 0.6114 L-Lysine + 0.2801 L-Aspartate + 0.3653 L-Arginine + 0.4928 L-Glutamine + 0.4091 L-Serine + 0.2145 L-Methionine + 0.1028 L-Tryptophan + 0.3329 L-Phenylalanine + 0.2097 L-Tyrosine + 0.1073 L-Cysteine + 0.6555 L-Leucine + 0.1546 L-Histidine + 0.3041 L-Proline + 0.2801 L-Asparagine + 0.5807 L-Valine + 0.3526 L-Threonine + 0.5107 L-Isoleucine <-> Protein | cytosol | - | peg.1072 and peg.1124 and peg.1148 and peg.1149 and peg.1150 and peg.133 and peg.135 and peg.137 and peg.1413 and peg.1418 and peg.1544 and peg.1553 and peg.1554 and peg.1559 and peg.1560 and peg.1562 and peg.1572 and peg.18 and peg.1893 and peg.2091 and peg.2140 and peg.2175 and peg.2176 and peg.2219 and peg.2231 and peg.2350 and peg.2389 and peg.2390 and peg.2394 and peg.2396 and peg.2397 and peg.2398 and peg.2399 and peg.2404 and peg.2405 and peg.2406 and peg.2407 and peg.2408 and peg.2409 and peg.2410 and peg.2411 and peg.2412 and peg.2413 and peg.2414 and peg.2444 and peg.2445 and peg.2446 and peg.2447 and peg.2448 and peg.2449 and peg.2450 and peg.2451 and peg.2452 and peg.2453 and peg.2457 and peg.2458 and peg.2463 and peg.2464 and peg.2465 and peg.2469 and peg.2504 and peg.2506 and peg.2547 and peg.36 and peg.451 and peg.526 and peg.527 and peg.667 and peg.67 and peg.680 and peg.71 and peg.754 and peg.812 and peg.830 and peg.831 and peg.99 | -
aminopeptidase | H2O + Ala-His <-> L-Alanine + L-Histidine | cytosol | 3.4.11.2 | (peg.1312) or (peg.2402) or (peg.2439) | -
Sodium-alaninie symporter | L-Alanine [extracellular] + Na+ [extracellular] <-> L-Alanine [cytosol] + Na+ [cytosol] | several | - | peg.588 | -
aminopeptidase | H2O + Ala-Gln <-> L-Alanine + L-Glutamine | cytosol | 3.4.11.2 | (peg.1312) or (peg.2402) or (peg.2439) | -
aminopeptidase | H2O + L-alanylglycine <-> Glycine + L-Alanine | cytosol | 3.4.13.18 | (peg.1312) or (peg.2402) or (peg.2439) | -
Gly-Try aminopeptidase | H2O + Gly-Tyr <-> Glycine + L-Tyrosine | cytosol | 3.4.11.2 | (peg.1312) or (peg.2402) or (peg.2439) | -
Gly-Phe aminopeptidase | H2O + Gly-Phe <-> Glycine + L-Phenylalanine | cytosol | 3.4.11.2 | (peg.1312) or (peg.2402) or (peg.2439) | -
aminopeptidase | H2O + gly-asp-L <-> Glycine + L-Aspartate | cytosol | 3.4.11.2 | (peg.1312) or (peg.2402) or (peg.2439) | -
Gly-Leu aminopeptidase | H2O + Gly-Leu <-> Glycine + L-Leucine | cytosol | 3.4.11.2 | (peg.1312) or (peg.2402) or (peg.2439) | -
aminopeptidase | H2O + Gly-Met <-> Glycine + L-Methionine | cytosol | 3.4.11.2 | (peg.1312) or (peg.2402) or (peg.2439) | -
Gly-Cys aminopeptidase | H2O + Gly-Cys <-> Glycine + L-Cysteine | cytosol | 3.4.11.2 | (peg.1312) or (peg.2402) or (peg.2439) | -
aminopeptidase | H2O + gly-glu-L <-> L-Glutamate + Glycine | cytosol | - | (peg.1312) or (peg.2402) or (peg.2439) | -
aminopeptidase | H2O + ala-L-glu-L <-> L-Glutamate + L-Alanine | cytosol | - | (peg.1312) or (peg.2402) or (peg.2439) | -
4-Hydroxy-L-glutamate:2-oxoglutarate aminotransferase | 2-Oxoglutarate + 4-Hydroxy-L-glutamate <-> L-Glutamate + 4-Hydroxy-2-oxoglutarate | cytosol | 2.6.1.23 | (peg.1224) or (peg.44) or (peg.745) | -
10-Formyltetrahydrofolate:L-glutamate ligase (ADP-forming) | ATP + L-Glutamate + 10-Formyltetrahydrofolate -> ADP + Phosphate + H+ + 10-Formyl-THF-L-glutamate | cytosol | 6.3.2.12 | peg.452 | -
Acetyl-L,L-diaminopimelate aminotransferase | 2-Oxoglutarate + N-acetyl-LL-2,6-diaminopimelate <-> L-Glutamate + L-2-Acetamido-6-oxopimelate | cytosol | 2.6.1.- | GAP FILLING | -
Acetyl-CoA:L-2,3,4,5-tetrahydrodipicolinate N2-acetyltransferase | H2O + Acetyl-CoA + tetrahydrodipicolinate <-> CoA + L-2-Acetamido-6-oxopimelate | cytosol | 2.3.1.89 | GAP FILLING | -
aminopeptidase | H2O + ala-L-asp-L <-> L-Alanine + L-Aspartate | cytosol | 3.4.11.2 | (peg.1312) or (peg.2402) or (peg.2439) | -
UDP-N-acetylmuramate:L-alanine ligase (ADP-forming) | ATP + L-Alanine + UDP-MurNAc -> ADP + Phosphate + H+ + UDP-N-acetylmuramoyl-L-alanine | cytosol | 6.3.2.8 | peg.1856 | -
UDP-N-acetylmuramoyl-L-alanine:D-glutamate ligase(ADP-forming) | ATP + D-Glutamate + UDP-N-acetylmuramoyl-L-alanine -> ADP + Phosphate + H+ + UDP-N-acetylmuramoyl-L-alanyl-D-glutamate | cytosol | 6.3.2.9 | peg.1859 | -
Carbamoyl-phosphate:L-aspartate carbamoyltransferase | L-Aspartate + Carbamoylphosphate -> Phosphate + 2 H+ + N-Carbamoyl-L-aspartate | cytosol | 2.1.3.2 | peg.2 | -
(S)-Dihydroorotate amidohydrolase | H2O + S-Dihydroorotate <-> H+ + N-Carbamoyl-L-aspartate | cytosol | 3.5.2.3 | peg.61 | -
L-Aspartic acid:oxygen oxidoreductase (deaminating) | H2O + O2 + L-Aspartate -> NH3 + H2O2 + Oxaloacetate | cytosol | 1.4.3.2 | peg.2555 | -
membrane alanyl aminopeptidase | H2O + Cys-Gly <-> Glycine + L-Cysteine | cytosol | 3.4.11.2 | (peg.1312) or (peg.2402) or (peg.2439) | -
aminopeptidase | H2O + Gly-Gln <-> Glycine + L-Glutamine | cytosol | 3.4.13.18 | (peg.1312) or (peg.2402) or (peg.2439) | -
aminopeptidase | H2O + gly-asn-L <-> Glycine + L-Asparagine | cytosol | 3.4.11.2 | (peg.1312) or (peg.2402) or (peg.2439) | -
Carbon-dioxide:L-glutamine amido-ligase (ADP-forming, | H2O + 2 ATP + L-Glutamine + H2CO3 -> 2 ADP + Phosphate + L-Glutamate + H+ + Carbamoylphosphate | cytosol | 6.3.5.5 | peg.60 and peg.64 | -
thiazole phosphate synthesis | ATP + L-Tyrosine + L-Cysteine + 1-deoxy-D-xylulose5-phosphate -> H2O + CO2 + PPi + AMP + L-Alanine + 4-Methyl-5--2-phosphoethyl-thiazole + 4-Hydroxy-benzylalcohol | cytosol | - | (peg.109 and peg.1535) or (peg.1535 and peg.2170) | -
5-Methyltetrahydrofolate:L-homocysteine S-methyltransferase | Homocysteine + 5-Methyltetrahydrofolate <-> L-Methionine + Tetrahydrofolate | cytosol | 2.1.1.13 | GAP FILLING | -
5,6,7,8-Tetrahydrofolate:NADP+ oxidoreductase | NADP + Tetrahydrofolate <-> NADPH + H+ + Dihydrofolate | cytosol | 1.5.1.3 | GAP FILLING | -
L-Glutamine-ABC transport | H2O [cytosol] + ATP [cytosol] + L-Glutamine [extracellular] -> ADP [cytosol] + Phosphate [cytosol] + L-Glutamine [cytosol] + H+ [cytosol] | several | 3.6.3.21, 7.4.2.1 | peg.1032 and peg.1033 and peg.1034 | -
Dipeptide transport via ABC system (gly-asp) | H2O [cytosol] + ATP [cytosol] + gly-asp-L [extracellular] -> ADP [cytosol] + Phosphate [cytosol] + H+ [cytosol] + gly-asp-L [cytosol] | several | 3.6.3.23 | (peg.1173 and peg.1174 and peg.1175 and peg.1176 and peg.1177) or (peg.2518 and peg.2519 and peg.2520 and peg.2521) | -
4-hydroxyphenylacetate,NADH:oxygen oxidoreductase (3-hydroxylating) | NADH + O2 + H+ + 4-Hydroxyphenylacetate -> H2O + NAD + Homoprotocatechuate | cytosol | 1.14.13.3 | peg.2110 | -
Mercury (Hg+2) ABC transporter | H2O [cytosol] + ATP [cytosol] + Hg2+ [cytosol] -> ADP [cytosol] + Phosphate [cytosol] + H+ [cytosol] + Hg2+ [extracellular] | several | - | peg.383 | -
L-Valine-ABC transport | H2O [cytosol] + ATP [cytosol] + L-Valine [extracellular] -> ADP [cytosol] + Phosphate [cytosol] + H+ [cytosol] + L-Valine [cytosol] | several | 3.6.3.22 | (peg.2257 and peg.2258 and peg.2259 and peg.2260) or (peg.2263) | -
Dipeptide transport via ABC system (ala-leu) | H2O [cytosol] + ATP [cytosol] + Ala-Leu [extracellular] -> ADP [cytosol] + Phosphate [cytosol] + H+ [cytosol] + Ala-Leu [cytosol] | several | 3.6.3.23, 3.A.1.5.- | (peg.1173 and peg.1174 and peg.1175 and peg.1176 and peg.1177) or (peg.2518 and peg.2519 and peg.2520 and peg.2521) | -
ATP:GTP 3'-pyrophosphotransferase | ATP + GTP <-> AMP + Guanosine 5'-triphosphate,3'-diphosphate | cytosol | 2.7.6.5 | peg.2252 | -
magnesium transport in/out via permease (no H+) | Mg [extracellular] -> Mg [cytosol] | several | 1.A.35.-.- | (peg.1995) or (peg.600) | -
10-methyl-undecanoyl-ACP:malonyl-[acyl-carrier-protein] C-acyltransferase (decarboxylating) | H+ + Malonyl-acyl-carrierprotein- + 10-methyl-undecanoyl-ACP -> CO2 + ACP + 12-methyl-3-oxo-tridecanoyl-ACP | cytosol | 2.3.1.0 | peg.1461 and peg.1475 | -
12-methyl-3-oxo-tridecanoyl-ACP:NADP+ oxidoreductase | NADPH + H+ + 12-methyl-3-oxo-tridecanoyl-ACP <-> NADP + 12-methyl-3-hydroxy-tridecanoyl-ACP | cytosol | 1.1.1.0 | peg.1473 | -
12-methyl-3-hydroxy-tridecanoyl-ACP hydro-lyase | 12-methyl-3-hydroxy-tridecanoyl-ACP <-> H2O + 12-methyl-trans-tridec-2-enoyl-ACP | cytosol | 4.2.1.0 | peg.1990 | -
2,3-Dihydroxy-3-methylbutanoate:NADP+ oxidoreductase (isomerizing) | NADPH + H+ + ALCTT <-> NADP + 2,3-Dihydroxy-isovalerate | cytosol | 1.1.1.86 | peg.1086 | -
Gly-Cys ABC transporters | H2O [cytosol] + ATP [cytosol] + Gly-Cys [extracellular] -> ADP [cytosol] + Phosphate [cytosol] + Gly-Cys [cytosol] | several | 3.A.1.5.- | (peg.1173 and peg.1174 and peg.1175 and peg.1176 and peg.1177) or (peg.2518 and peg.2519 and peg.2520 and peg.2521) | -
L-methionine R-oxide transport via ABC system | H2O [cytosol] + ATP [cytosol] + L-methionine R-oxide [extracellular] -> ADP [cytosol] + Phosphate [cytosol] + H+ [cytosol] + L-methionine R-oxide [cytosol] | several | - | (peg.1491 and peg.1492 and peg.1493) or (peg.805) | -
L-lactate reversible transport via proton symport | H+ [extracellular] + L-Lactate [extracellular] <-> H+ [cytosol] + L-Lactate [cytosol] | several | - | peg.825 | -
Uridine:orthophosphate ribosyltransferase | Phosphate + H+ + Uridine <-> Uracil + Ribose 1-phosphate | cytosol | 2.4.2.3 | peg.1540 | -
Uracil ion-coupled transport | H+ [extracellular] + Uracil [extracellular] <-> H+ [cytosol] + Uracil [cytosol] | several | 2.A.40.-.- | (peg.1380) or (peg.1700) | -
Adenosine:orthophosphate ribosyltransferase | Phosphate + H+ + Adenosine <-> Adenine + Ribose 1-phosphate | cytosol | 2.4.2.1 | GAP FILLING | -
L-Leucine-ABC transport | H2O [cytosol] + ATP [cytosol] + L-Leucine [extracellular] -> ADP [cytosol] + Phosphate [cytosol] + H+ [cytosol] + L-Leucine [cytosol] | several | 3.6.3.22 | (peg.2257 and peg.2258 and peg.2259 and peg.2260) or (peg.2263) | -
Undecaprenyl-diphospho-N-acetylmuramoyl-(N-acetylglucosamine)- | ATP + NH3 + Undecaprenyl-diphospho-N-acetylmuramoyl-(N-acetylglucosamine)-L-alanyl-D-glutamyl-L-lysyl-D-alanyl-D-alanine -> ADP + Phosphate + H+ + Undecaprenyl-diphospho-N-acetylmuramoyl-(N-acetylglucosamine)-L-alanyl-D-glutaminyl-L-lysyl-D-alanyl-D-alanine | cytosol | 6.3.1.2 | (peg.620) or (peg.626 and peg.688) | -
Na+/malate symporter | L-Malate [extracellular] + Na+ [extracellular] <-> L-Malate [cytosol] + Na+ [cytosol] | several | - | peg.573 | -
L-malate transport in via proton symport | H+ [extracellular] + L-Malate [extracellular] <-> H+ [cytosol] + L-Malate [cytosol] | several | 2.A.56.-.- | peg.573 | -
Hypoxanthine ion-coupled transport | H+ [extracellular] + HYXN [extracellular] <-> H+ [cytosol] + HYXN [cytosol] | several | - | peg.613 | -
Xanthine:NAD+ oxidoreductase | H2O + NAD + HYXN <-> NADH + H+ + XAN | cytosol | 1.17.1.4 | peg.550 and peg.551 | -
xanthine:NAD+ oxidoreductase | H2O + NAD + XAN <-> NADH + H+ + Urate | cytosol | 1.17.1.4 | peg.550 and peg.551 | -
XMP:pyrophosphate phosphoribosyltransferase | PRPP + XAN -> PPi + XMP | cytosol | 2.4.2.8 | peg.867 | -
ATP:lipoate adenylyltransferase | ATP + H+ + Lipoate <-> PPi + Lipoyl-AMP | cytosol | 2.7.7.63 | peg.1023 | -
Dipeptide transport via ABC system (ala-gly) | H2O [cytosol] + ATP [cytosol] + L-alanylglycine [extracellular] -> ADP [cytosol] + Phosphate [cytosol] + H+ [cytosol] + L-alanylglycine [cytosol] | several | 3.6.3.23, 3.A.1.5.- | (peg.1173 and peg.1174 and peg.1175 and peg.1176 and peg.1177) or (peg.2518 and peg.2519 and peg.2520 and peg.2521) | -
Biotin synthase | S-Adenosyl-L-methionine + S + Dethiobiotin -> L-Methionine + H+ + BIOT + 5'-Deoxyadenosine | cytosol | 2.8.1.6 | peg.211 | -
NCAIR synthetase and NCAIR mutase | ATP + H2CO3 + AIR -> ADP + Phosphate + H+ + 5'-Phosphoribosyl-4-carboxy-5-aminoimidazole | cytosol | - | peg.869 | -
ATP synthase (four protons for one ATP) | ADP [cytosol] + Phosphate [cytosol] + 4 H+ [extracellular] <-> H2O [cytosol] + ATP [cytosol] + 3 H+ [cytosol] | several | 3.6.3.14 | peg.1811 and peg.1812 and peg.1813 and peg.1814 and peg.1815 and peg.1816 and peg.1817 and peg.1818 | -
ATP:Sedoheptulose 7-phosphate 1-phosphotransferase | ATP + Sedoheptulose7-phosphate <-> ADP + Sedoheptulose 1,7-bisphosphate | cytosol | 2.7.1.11 | (peg.1189) or (peg.1392) | -
Ribonucleotide reductase: GTP | GTP + trdrd -> H2O + dGTP + trdox | cytosol | 1.17.4.2 | peg.1783 | -
DNA synthesis | 0.884 dATP + 0.6692 dGTP + 0.6684 dCTP + 0.8807 TTP <-> 3.1023 PPi + DNA | cytosol | - | (peg.1146 and peg.1147 and peg.1184 and peg.1280 and peg.134 and peg.1459 and peg.149 and peg.1571 and peg.2275 and peg.2291 and peg.2294 and peg.2356 and peg.2357 and peg.2361 and peg.2362 and peg.2590 and peg.38 and peg.679 and peg.844) or (peg.1146 and peg.1147 and peg.1184 and peg.1280 and peg.134 and peg.149 and peg.1571 and peg.1670 and peg.2275 and peg.2291 and peg.2294 and peg.2356 and peg.2357 and peg.2361 and peg.2362 and peg.2590 and peg.38 and peg.679 and peg.844) or (peg.1146 and peg.1147 and peg.1184 and peg.1280 and peg.134 and peg.149 and peg.1571 and peg.2021 and peg.2275 and peg.2291 and peg.2294 and peg.2356 and peg.2357 and peg.2361 and peg.2362 and peg.2590 and peg.38 and peg.679 and peg.844) or (peg.1146 and peg.1147 and peg.1280 and peg.134 and peg.1459 and peg.149 and peg.1571 and peg.1768 and peg.2275 and peg.2291 and peg.2294 and peg.2356 and peg.2357 and peg.2361 and peg.2362 and peg.2590 and peg.38 and peg.679 and peg.844) or (peg.1146 and peg.1147 and peg.1280 and peg.134 and peg.1459 and peg.149 and peg.1571 and peg.2216 and peg.2275 and peg.2291 and peg.2294 and peg.2356 and peg.2357 and peg.2361 and peg.2362 and peg.2590 and peg.38 and peg.679 and peg.844) or (peg.1146 and peg.1147 and peg.1280 and peg.134 and peg.1459 and peg.149 and peg.1571 and peg.2275 and peg.2291 and peg.2294 and peg.2356 and peg.2357 and peg.2361 and peg.2362 and peg.2590 and peg.38 and peg.436 and peg.679 and peg.844) or (peg.1146 and peg.1147 and peg.1280 and peg.134 and peg.149 and peg.1571 and peg.1670 and peg.1768 and peg.2275 and peg.2291 and peg.2294 and peg.2356 and peg.2357 and peg.2361 and peg.2362 and peg.2590 and peg.38 and peg.679 and peg.844) or (peg.1146 and peg.1147 and peg.1280 and peg.134 and peg.149 and peg.1571 and peg.1670 and peg.2216 and peg.2275 and peg.2291 and peg.2294 and peg.2356 and peg.2357 and peg.2361 and peg.2362 and peg.2590 and peg.38 and peg.679 and peg.844) or (peg.1146 and peg.1147 and peg.1280 and peg.134 and peg.149 and peg.1571 and peg.1670 and peg.2275 and peg.2291 and peg.2294 and peg.2356 and peg.2357 and peg.2361 and peg.2362 and peg.2590 and peg.38 and peg.436 and peg.679 and peg.844) or (peg.1146 and peg.1147 and peg.1280 and peg.134 and peg.149 and peg.1571 and peg.1768 and peg.2021 and peg.2275 and peg.2291 and peg.2294 and peg.2356 and peg.2357 and peg.2361 and peg.2362 and peg.2590 and peg.38 and peg.679 and peg.844) or (peg.1146 and peg.1147 and peg.1280 and peg.134 and peg.149 and peg.1571 and peg.2021 and peg.2216 and peg.2275 and peg.2291 and peg.2294 and peg.2356 and peg.2357 and peg.2361 and peg.2362 and peg.2590 and peg.38 and peg.679 and peg.844) or (peg.1146 and peg.1147 and peg.1280 and peg.134 and peg.149 and peg.1571 and peg.2021 and peg.2275 and peg.2291 and peg.2294 and peg.2356 and peg.2357 and peg.2361 and peg.2362 and peg.2590 and peg.38 and peg.436 and peg.679 and peg.844) | -